Fatty acid metabolism - Geobacter sp. 60473
KEGG pathway gec01212
Organism: Geobacter sp. 60473 (Prokaryotes > Bacteria > Thermodesulfobacteriota > Geobacter)
Projected from a reference pathway through KEGG orthologs, so not all of it need apply to this organism.
Only part of this genome's gene assignments is listed here.
Class: Pathway map

Fatty acid biosynthesis, elongation (module M00083, complete in this genome)
1. Acetyl-[acyl-carrier protein] + Malonyl-[acyl-carrier protein] => Acetoacetyl-[acp]. Acetyl-[acyl-carrier protein] + Malonyl-[acyl-carrier protein] <=> Acetoacetyl-[acp] + CO2 + Acyl-carrier protein (R04355, EC 2.3.1.41). Catalysed by 3-oxoacyl-[acyl-carrier-protein] synthase I: GEO60473_25980.
2. Acetoacetyl-[acp] => (3R)-3-Hydroxybutanoyl-[acyl-carrier protein]. (3R)-3-Hydroxybutanoyl-[acyl-carrier protein] + NADP+ <=> Acetoacetyl-[acp] + NADPH + H+ (R04533, EC 1.1.1.100). Catalysed by 3-oxoacyl-[acyl-carrier protein] reductase: fabG_1 (GEO60473_10370).
3. (3R)-3-Hydroxybutanoyl-[acyl-carrier protein] => But-2-enoyl-[acyl-carrier protein]. Reaction R04428.
4. But-2-enoyl-[acyl-carrier protein] => Butyryl-[acp]. Reaction R04429 or R04430.
5. Butyryl-[acp] + Malonyl-[acyl-carrier protein] => 3-Oxohexanoyl-[acp]. Butyryl-[acp] + Malonyl-[acyl-carrier protein] <=> 3-Oxohexanoyl-[acp] + CO2 + Acyl-carrier protein (R04952, EC 2.3.1.41). Catalysed by 3-oxoacyl-[acyl-carrier-protein] synthase I: GEO60473_25980.
6. 3-Oxohexanoyl-[acp] => (3R)-3-Hydroxyhexanoyl-[acyl-carrier protein]. (3R)-3-Hydroxyhexanoyl-[acyl-carrier protein] + NADP+ <=> 3-Oxohexanoyl-[acp] + NADPH + H+ (R04953, EC 1.1.1.100). Catalysed by 3-oxoacyl-[acyl-carrier protein] reductase: fabG_1.
7. (3R)-3-Hydroxyhexanoyl-[acyl-carrier protein] => trans-Hex-2-enoyl-[acp]. Reaction R04954.
8. trans-Hex-2-enoyl-[acp] => Hexanoyl-[acp]. Reaction R04955 or R04956.
9. Hexanoyl-[acp] + Malonyl-[acyl-carrier protein] => 3-Oxooctanoyl-[acp]. Hexanoyl-[acp] + Malonyl-[acyl-carrier protein] <=> 3-Oxooctanoyl-[acp] + CO2 + Acyl-carrier protein (R04957, EC 2.3.1.41). Catalysed by 3-oxoacyl-[acyl-carrier-protein] synthase I: GEO60473_25980.
10. 3-Oxooctanoyl-[acp] => (3R)-3-Hydroxyoctanoyl-[acyl-carrier protein]. (3R)-3-Hydroxyoctanoyl-[acyl-carrier protein] + NADP+ <=> 3-Oxooctanoyl-[acp] + NADPH + H+ (R04536, EC 1.1.1.100). Catalysed by 3-oxoacyl-[acyl-carrier protein] reductase: fabG_1.
11. (3R)-3-Hydroxyoctanoyl-[acyl-carrier protein] => trans-Oct-2-enoyl-[acp]. Reaction R04537.
12. trans-Oct-2-enoyl-[acp] => Octanoyl-[acp]. Reaction R04958 or R04959.
13. Octanoyl-[acp] + Malonyl-[acyl-carrier protein] => 3-Oxodecanoyl-[acp]. Octanoyl-[acp] + Malonyl-[acyl-carrier protein] <=> 3-Oxodecanoyl-[acp] + CO2 + Acyl-carrier protein (R04960, EC 2.3.1.41). Catalysed by 3-oxoacyl-[acyl-carrier-protein] synthase I: GEO60473_25980.
14. 3-Oxodecanoyl-[acp] => (3R)-3-Hydroxydecanoyl-[acyl-carrier protein]. (3R)-3-Hydroxydecanoyl-[acyl-carrier protein] + NADP+ <=> 3-Oxodecanoyl-[acp] + NADPH (R04534, EC 1.1.1.100). Catalysed by 3-oxoacyl-[acyl-carrier protein] reductase: fabG_1.
15. (3R)-3-Hydroxydecanoyl-[acyl-carrier protein] => trans-Dec-2-enoyl-[acp]. Reaction R04535.
16. trans-Dec-2-enoyl-[acp] => Decanoyl-[acp]. Reaction R04961 or R04962.
17. Decanoyl-[acp] + Malonyl-[acyl-carrier protein] => 3-Oxododecanoyl-[acp]. Decanoyl-[acp] + Malonyl-[acyl-carrier protein] <=> 3-Oxododecanoyl-[acp] + CO2 + Acyl-carrier protein (R04963, EC 2.3.1.41). Catalysed by 3-oxoacyl-[acyl-carrier-protein] synthase I: GEO60473_25980.
18. 3-Oxododecanoyl-[acp] => (3R)-3-Hydroxydodecanoyl-[acyl-carrier protein]. (3R)-3-Hydroxydodecanoyl-[acyl-carrier protein] + NADP+ <=> 3-Oxododecanoyl-[acp] + NADPH + H+ (R04964, EC 1.1.1.100). Catalysed by 3-oxoacyl-[acyl-carrier protein] reductase: fabG_1.
19. (3R)-3-Hydroxydodecanoyl-[acyl-carrier protein] => trans-Dodec-2-enoyl-[acp]. Reaction R04965.
20. trans-Dodec-2-enoyl-[acp] => Dodecanoyl-[acyl-carrier protein]. Reaction R04724 or R04725.
21. Dodecanoyl-[acyl-carrier protein] + Malonyl-[acyl-carrier protein] => 3-Oxotetradecanoyl-[acp]. Dodecanoyl-[acyl-carrier protein] + Malonyl-[acyl-carrier protein] <=> 3-Oxotetradecanoyl-[acp] + CO2 + Acyl-carrier protein (R04726, EC 2.3.1.41). Catalysed by 3-oxoacyl-[acyl-carrier-protein] synthase I: GEO60473_25980.
22. 3-Oxotetradecanoyl-[acp] => (3R)-3-Hydroxytetradecanoyl-[acyl-carrier protein]. (3R)-3-Hydroxytetradecanoyl-[acyl-carrier protein] + NADP+ <=> 3-Oxotetradecanoyl-[acp] + NADPH + H+ (R04566, EC 1.1.1.100). Catalysed by 3-oxoacyl-[acyl-carrier protein] reductase: fabG_1.
23. (3R)-3-Hydroxytetradecanoyl-[acyl-carrier protein] => trans-Tetradec-2-enoyl-[acp]. Reaction R04568.
24. trans-Tetradec-2-enoyl-[acp] => Tetradecanoyl-[acp]. Reaction R04966 or R04967.
25. Tetradecanoyl-[acp] + Malonyl-[acyl-carrier protein] => 3-Oxohexadecanoyl-[acp]. Tetradecanoyl-[acp] + Malonyl-[acyl-carrier protein] <=> 3-Oxohexadecanoyl-[acp] + CO2 + Acyl-carrier protein (R04968, EC 2.3.1.41). Catalysed by 3-oxoacyl-[acyl-carrier-protein] synthase I: GEO60473_25980.
26. 3-Oxohexadecanoyl-[acp] => (3R)-3-Hydroxypalmitoyl-[acyl-carrier protein]. (3R)-3-Hydroxypalmitoyl-[acyl-carrier protein] + NADP+ <=> 3-Oxohexadecanoyl-[acp] + NADPH + H+ (R04543, EC 1.1.1.100). Catalysed by 3-oxoacyl-[acyl-carrier protein] reductase: fabG_1.
27. (3R)-3-Hydroxypalmitoyl-[acyl-carrier protein] => trans-Hexadec-2-enoyl-[acp]. Reaction R04544.
28. trans-Hexadec-2-enoyl-[acp] => Hexadecanoyl-[acp]. Reaction R04969 or R04970.

Further reactions
  Acetyl-CoA => Malonyl-CoA. ATP + Acetyl-CoA + HCO3- <=> ADP + Orthophosphate + Malonyl-CoA (R00742, EC 6.4.1.2). Catalysed by acetyl-CoA carboxylase, biotin carboxylase subunit: accC (GEO60473_14650); acetyl-CoA carboxylase carboxyl transferase subunit beta: accD (GEO60473_05970); acetyl-CoA carboxylase biotin carboxyl carrier protein: accB (GEO60473_14660).
  Malonyl-CoA => Malonyl-[acyl-carrier protein]. Malonyl-CoA + Acyl-carrier protein <=> CoA + Malonyl-[acyl-carrier protein] (R01626, EC 2.3.1.39). Catalysed by [acyl-carrier-protein] S-malonyltransferase: fabD (GEO60473_10360).
  Hexadecanoyl-[acp] => 3-Oxostearoyl-[acp]. Hexadecanoyl-[acp] + Malonyl-[acyl-carrier protein] <=> 3-Oxostearoyl-[acp] + Acyl-carrier protein + CO2 (R07762, EC 2.3.1.41). Catalysed by 3-oxoacyl-[acyl-carrier-protein] synthase I: GEO60473_25980.
  3-Oxostearoyl-[acp] => (3R)-3-Hydroxyoctadecanoyl-[acyl-carrier protein]. 3-Oxostearoyl-[acp] + NADPH + H+ <=> (3R)-3-Hydroxyoctadecanoyl-[acyl-carrier protein] + NADP+ (R07763, EC 1.1.1.100). Catalysed by 3-oxoacyl-[acyl-carrier protein] reductase: fabG_1.

Modules complete in this genome
  Fatty acid biosynthesis, elongation (M00083)
